Intracellular demand in an organism or community that the file does not name
Subsystem of EcuniculiGBM1 (maureencarey/paradigm), a genome-scale metabolic model of an organism or community that the file does not name. It holds 1 reaction.
The model file names no subsystems; reactions are grouped by the subsystem or pathway that their identifiers have in BiGG, VMH, KEGG or MetaCyc, so a group may be only a fragment of its pathway.

Boundary reactions, cytoplasm, leaves the system: biomass.